One subsystem of iJO1366 (dn8-bit/Muacc), a genome-scale metabolic model of Escherichia coli str. K-12 substr. MG1655: 10 reactions and 9 genes.

reaction | equation | compartment | EC | gene rule | PMID
phosphoribosylpyrophosphate synthetase | alpha-D-Ribose 5-phosphate + ATP <-> AMP + H+ + 5-Phospho-alpha-D-ribose 1-diphosphate | cytoplasm | 2.7.6.1 | prs | -
ATP phosphoribosyltransferase | ATP + 5-Phospho-alpha-D-ribose 1-diphosphate -> Diphosphate + 1-(5-Phosphoribosyl)-ATP | cytoplasm | 2.4.2.17 | hisG | -
phosphoribosyl-ATP pyrophosphatase | H2O + 1-(5-Phosphoribosyl)-ATP -> Diphosphate + 1-(5-Phosphoribosyl)-AMP + H+ | cytoplasm | 3.6.1.31 | hisI | -
phosphoribosyl-AMP cyclohydrolase | 1-(5-Phosphoribosyl)-AMP + H2O -> 1-(5-Phosphoribosyl)-5-[(5-phosphoribosylamino)methylideneamino]imidazole-4-carboxamide | cytoplasm | 3.5.4.19 | hisI | -
1-(5-phosphoribosyl)-5-[(5-phosphoribosylamino)methylideneamino)imidazole-4-carboxamide isomerase | 1-(5-Phosphoribosyl)-5-[(5-phosphoribosylamino)methylideneamino]imidazole-4-carboxamide <-> 5-[(5-phospho-1-deoxyribulos-1-ylamino)methylideneamino]-1-(5-phosphoribosyl)imidazole-4-carboxamide | cytoplasm | 5.3.1.16 | hisA | -
Imidazole-glycerol-3-phosphate synthase | L-Glutamine + 5-[(5-phospho-1-deoxyribulos-1-ylamino)methylideneamino]-1-(5-phosphoribosyl)imidazole-4-carboxamide -> 5-Amino-1-(5-Phospho-D-ribosyl)imidazole-4-carboxamide + H+ + D-erythro-1-(Imidazol-4-yl)glycerol 3-phosphate + L-Glutamate | cytoplasm | 2.4.2.-, 4.1.3.-, 4.3.2. | hisH and hisF | -
imidazoleglycerol-phosphate dehydratase | D-erythro-1-(Imidazol-4-yl)glycerol 3-phosphate -> 3-(Imidazol-4-yl)-2-oxopropyl phosphate + H2O | cytoplasm | 4.2.1.19 | hisB | -
histidinol-phosphate transaminase | 3-(Imidazol-4-yl)-2-oxopropyl phosphate + L-Glutamate -> L-Histidinol phosphate + 2-Oxoglutarate | cytoplasm | 2.6.1.9 | hisC | -
histidinol-phosphatase | L-Histidinol phosphate + H2O -> L-Histidinol + Phosphate | cytoplasm | 3.1.3.15 | hisB | -
histidinol dehydrogenase | L-Histidinol + 2 NAD+ + H2O -> 3 H+ + L-Histidine + 2 NADH | cytoplasm | 1.1.1.23 | hisD | -

Genes: hisI, hisA, hisB, hisH, hisF, prs, hisD, hisG, hisC

Subsystem: Histidine Metabolism